One subsystem of Clostridium beijerincki beijerinckii NCIMB 8052 SEED model (ModelSEED/ProjectNotebooks), a genome-scale metabolic model of an organism or community that the file does not name: 7 reactions and 12 genes.

- H2O + N-acetyl-LL-2,6-diaminopimelate ⇌ Acetate + LL-2,6-Diaminopimelate in the cytosol. N6-Acetyl-LL-2,6-diaminoheptanedioate amidohydrolase (EC 3.5.1.47), encoded by peg.1375.
- LL-2,6-Diaminopimelate ⇌ meso-2,6-Diaminopimelate in the cytosol. LL-2,6-Diaminoheptanedioate 2-epimerase (EC 5.1.1.7), encoded by peg.1584.
- H+ + meso-2,6-Diaminopimelate → CO2 + L-Lysine in the cytosol. meso-2,6-Diaminoheptanedioate carboxy-lyase (EC 4.1.1.20), encoded by peg.4704.
- Pyruvate + L-Aspartate4-semialdehyde → 2 H2O + H+ + Dihydrodipicolinate in the cytosol. L-Aspartate-4-semialdehyde hydro-lyase (adding pyruvate and (EC 4.2.1.52), encoded by (peg.1777) or (peg.4048) or (peg.4693) or (peg.4953).
- NADP + tetrahydrodipicolinate ⇌ NADPH + H+ + Dihydrodipicolinate in the cytosol. 2,3,4,5-Tetrahydrodipicolinate:NADP+ oxidoreductase (EC 1.3.1.26), encoded by (peg.1776) or (peg.2887).
- H2O + Acetyl-CoA + tetrahydrodipicolinate ⇌ CoA + L-2-Acetamido-6-oxopimelate in the cytosol. Acetyl-CoA:L-2,3,4,5-tetrahydrodipicolinate N2-acetyltransferase (EC 2.3.1.89), encoded by (peg.1772) or (peg.4797).
- 2-Oxoglutarate + N-acetyl-LL-2,6-diaminopimelate ⇌ L-Glutamate + L-2-Acetamido-6-oxopimelate in the cytosol. Acetyl-L,L-diaminopimelate aminotransferase (EC 2.6.1.-), encoded by peg.1773.

Genes: peg.4704, peg.1375, peg.1584, peg.1777, peg.4048, peg.4693, peg.4953, peg.1772, peg.4797, peg.1776, peg.2887, peg.1773

Subsystem: Lysine Biosynthesis DAP Pathway